Pathway: Vibrio cholerae infection - Acinetobacter baumannii AB031
KEGG pathway abaa05110
Organism: Acinetobacter baumannii AB031 (Prokaryotes > Bacteria > other Gammaproteobacteria > Acinetobacter)
Genes are placed on KEGG's reference pathway by orthology. The organism may not use every step.
Class: Human Diseases > Infectious disease: bacterial

[Genes]
- IX88_10900: hypothetical protein [K10954]
